SRR9275498.asm1 (Gibbons-Lab/2021_microbiome_course_data): Selenoamino acid metabolism
Organism: an organism or community that the file does not name
4 reactions and 2 genes.
The model file names no subsystems; reactions are grouped by the subsystem or pathway that their identifiers have in BiGG, VMH, KEGG or MetaCyc, so a group may be only a fragment of its pathway.

reaction | equation | compartment | EC | gene rule | PMID
Selenate adenylyltransferase | ATP + H+ + Selenate => Adenylylselenate + Diphosphate | cytosol | 2.7.7.4 | - | -
Adenylyl-selenate kinase | Adenylylselenate + ATP => 3'-Phosphoadenylylselenate + ADP + H+ | cytosol | 2.7.1.25 | - | -
O3-Acetyl-L-serine acetate-lyase (adding hydrogen sulfide), cytosol | O-Acetyl-L-serine + Selenide => Acetate + Selenocysteine | cytosol | 2.5.1.47 | k141_77_182 | -
Selenocysteine lyase (nadph) | NADPH + Selenocysteine => L-Alanine + NADP+ + Selenide | cytosol | - | k141_50_36 | -

Genes: k141_77_182, k141_50_36